One subsystem of Lactobacillus salivarius strain KLW006 (Tjmoutinho/Lactobacillus), a genome-scale metabolic model of Ligilactobacillus salivarius: 8 reactions and 8 genes.
The model file names no subsystems; reactions are grouped by the subsystem or pathway that their identifiers have in BiGG, VMH, KEGG or MetaCyc, so a group may be only a fragment of its pathway.

- ATP + Mevalonic acid ⇌ ADP + H+ + 5-phosphomevalonate in the cytosol. ATP:(R)-mevalonate 5-phosphotransferase (EC 2.7.1.36), encoded by 1624__SBML_DOT`SBML_DOT__peg_._859 or 1624__SBML_DOT`SBML_DOT__peg_._237.
- ATP + H+ + 5-phosphomevalonate ⇌ ADP + 5-diphosphomevalonate in the cytosol. ATP:(R)-5-phosphomevalonate phosphotransferase (EC 2.7.4.2), encoded by 1624__SBML_DOT`SBML_DOT__peg_._861.
- ATP + 5-diphosphomevalonate → ADP + Phosphate + CO2 + Isopentenyldiphosphate in the cytosol. ATP:(R)-5-diphosphomevalonate carboxy-lyase (adding ATP; isopentenyl-diphosphate-forming) (EC 4.1.1.33), encoded by 1624__SBML_DOT`SBML_DOT__peg_._860.
- Isopentenyldiphosphate ⇌ DMAPP in the cytosol. Isopentenyl-diphosphate delta3-delta2-isomerase (EC 5.3.3.2), encoded by 1624__SBML_DOT`SBML_DOT__peg_._862.
- Isopentenyldiphosphate + DMAPP → PPi + H+ + Geranyldiphosphate in the cytosol. Dimethylallyl-diphosphate:isopentenyl-diphosphate (EC 2.5.1.1), encoded by 1624__SBML_DOT`SBML_DOT__peg_._1467.
- Isopentenyldiphosphate + Geranyldiphosphate → PPi + H+ + Farnesyldiphosphate in the cytosol. Geranyl-diphosphate:isopentenyl-diphosphate geranyltrans-transferase (EC 2.5.1.10), encoded by 1624__SBML_DOT`SBML_DOT__peg_._1467 or 1624__SBML_DOT`SBML_DOT__peg_._1467.
- 8 Isopentenyldiphosphate + Farnesyldiphosphate ⇌ 8 PPi + 8 H+ + Bactoprenyl diphosphate in the cytosol. Undecaprenyl diphosphate synthase (EC 2.5.1.31), encoded by 1624__SBML_DOT`SBML_DOT__peg_._1440.
- 2 NAD + CoA + Mevalonic acid ⇌ 2 NADH + 2 H+ + HMG-CoA in the cytosol. (R)-Mevalonate:NAD+ oxidoreductase (CoA-acetylating) (EC 1.1.1.88), encoded by 1624__SBML_DOT`SBML_DOT__peg_._608.

Subsystem: Terpenoid backbone biosynthesis